Glyoxylate and dicarboxylate metabolism in Zymomonas mobilis
Subsystem of Zymomonas_mobilis_subsp__mobilis_ATCC_10988_SEED_model (sandialabs/RetSynth), a genome-scale metabolic model of Zymomonas mobilis. It holds 3 reactions and 4 genes.
The model file names no subsystems; reactions are grouped by the subsystem or pathway that their identifiers have in BiGG, VMH, KEGG or MetaCyc, so a group may be only a fragment of its pathway.

reaction | equation | compartment | EC | gene rule | PMID
rxn00328_c0: 4-Hydroxy-2-oxoglutarate glyoxylate-lyase | 4-Hydroxy-2-oxoglutarate <=> Pyruvate + Glyoxalate | cytosol_0 | 4.1.1.3 | kb|g.2283.peg.771 and kb|g.2283.peg.771 | -
rxn00006_c0: hydrogen-peroxide:hydrogen-peroxide oxidoreductase | 2 H2O2 => 2 H2O + O2 | cytosol_0 | 1.11.1.6 | kb|g.2283.peg.600 | -
rxn00980_c0: 2-Phosphoglycolate phosphohydrolase | H2O + 2-Phosphoglycolate => H+ + Phosphate + Glycolate | cytosol_0 | 3.1.3.18 | kb|g.2283.peg.1593 or kb|g.2283.peg.1877 | -